Phenylpropanoid biosynthesis in Escherichia coli KTE183
Subsystem of AGORA2 Escherichia coli KTE183, a genome-scale metabolic model of Escherichia coli KTE183, version 2.01. It holds 4 reactions and 2 genes.

reaction | equation | compartment | EC | gene rule | PMID
CALDHOR: Coniferyl aldehyde:NADP oxidoreductase | Coniferaldehyde + H2O + NADP+ <-> Ferulate + 2 H+ + NADPH | cytosol | - | WP_001313766.1 or A13C_RS22075 | -
CALDOR: Coniferyl aldehyde:NAD oxidoreductase | Coniferaldehyde + H2O + NAD+ <-> Ferulate + 2 H+ + NADH | cytosol | - | A13C_RS22075 or WP_001313766.1 | -
SALDOR: sinapoyl aldehyde:NADP oxidoreductase | H2O + NADP+ + Sinapaldehyde <-> 2 H+ + NADPH + Sinapate | cytosol | - | WP_001313766.1 or A13C_RS22075 | -
SPLALDOR: sinapoyl aldehyde:NAD oxidoreductase | H2O + NAD+ + Sinapaldehyde <-> 2 H+ + NADH + Sinapate | cytosol | - | WP_001313766.1 or A13C_RS22075 | -

Genes: WP_001313766.1, A13C_RS22075